De Novo Triacylglycerol Biosynthesis TG(24:0/16:0/24:0) (SMP0020114, PW020989)

Organism: Homo sapiens
Category: Metabolic

Reactions:
1. NADH + Dihydroxyacetone phosphate + Hydrogen Ion => NAD + Glycerol 3-phosphate; catalyst: Glycerol-3-phosphate dehydrogenase [NAD(+)], cytoplasmic (GPD1)
2. Tetracosanoyl-CoA + Glycerol 3-phosphate => Coenzyme A + LPA(24:0/0:0); catalyst: Glycerol-3-phosphate acyltransferase 1, mitochondrial (GPAM)
3. Palmityl-CoA + LPA(24:0/0:0) => Coenzyme A + PA(24:0/16:0); catalyst: 1-acyl-sn-glycerol-3-phosphate acyltransferase alpha (AGPAT1)
4. Water + PA(24:0/16:0) => Phosphate + DG(24:0/16:0/0:0); catalyst: Phosphatidate phosphatase LPIN1 (LPIN1)
5. Tetracosanoyl-CoA + DG(24:0/16:0/0:0) => Coenzyme A + TG(24:0/16:0/24:0); catalyst: Diacylglycerol O-acyltransferase 1 (DGAT1)

Linked pathways:
Glycolysis via Dihydroxyacetone phosphate

Proteins:
Glycerol-3-phosphate acyltransferase 1, mitochondrial (GPAM, Q9HCL2); Glycerol-3-phosphate dehydrogenase [NAD(+)], cytoplasmic (GPD1, P21695); 1-acyl-sn-glycerol-3-phosphate acyltransferase alpha (AGPAT1, Q99943); Diacylglycerol O-acyltransferase 1 (DGAT1, O75907); Phosphatidate phosphatase LPIN1 (LPIN1, Q14693)

Metabolites:
Coenzyme A; DG(24:0/16:0/0:0); Dihydroxyacetone phosphate; Glycerol 3-phosphate; Hydrogen Ion; LPA(24:0/0:0); NAD; NADH; PA(24:0/16:0); Palmityl-CoA; Phosphate; TG(24:0/16:0/24:0); Tetracosanoyl-CoA; Water

Description:
A triglyceride (TG, triacylglycerol, TAG, or triacylglyceride) is an ester derived from glycerol and three fatty acids. Triglycerides are the main constituents of body fat in humans and other animals, as well as vegetable fat. They are also present in the blood to enable the bidirectional transference of adipose fat and blood glucose from the liver, and are a major component of human skin oils. (Wikipedia) De novo biosynthesis of triglycerides is also known as the phosphatidic acid pathway, and it is mainly associated with the liver and adipose tissue. All membrane-localized enzymes are coloured dark green in the image. First, dihydroxyacetone phosphate (or glycerone phosphate) from glycolysis is used by the cytosolic enzyme glycerol-3-phosphate dehydrogenase [NAD(+)] to synthesize sn-glycerol 3-phosphate. Second, the mitochondrial outer membrane enzyme glycerol-3-phosphate acyltransferase esterifies an acyl-group to the sn-1 position of sn-glycerol 3-phosphate to form 1-acyl-sn-glycerol 3-phosphate (lysophosphatidic acid or LPA). The next three steps are localized to the endoplasmic reticulum membrane. The enzyme 1-acyl-sn-glycerol-3-phosphate acyltransferase converts LPA into phosphatidic acid (1,2-diacyl-sn-glycerol 3-phosphate) by esterifying an acyl-group to the sn-2 position of the glycerol backbone. Next, magnesium-dependent phosphatidate phosphatase catalyzes the conversion of phosphatidic acid into diacylglycerol. Last, the enzyme diacylglycerol O-acyltransferase synthesizes triacylglycerol from diacylglycerol and a fatty acyl-CoA.

References:
PMID 18238778, PMID 21873652, PMID 16214399, PMID 8944226, PMID 24549054, PMID 7772607, PMID 14702039, PMID 17974005